AGORA2 Escherichia coli KTE158: Glycerophospholipid metabolism (part 1 of 2)
Organism: Escherichia coli KTE158
205 reactions and 74 genes.

- 2-Acyl-1-(1-Alkenyl)-Sn-Glycero-3-Phosphate + H2O ⇌ 1-Alkenyl-2-acylglycerol + 2 H+ + phosphate in the cytosol. 2-Acyl-1-(1-alkenyl)-sn-glycero-3-phosphate hydrolase, encoded by WP_001309561.1.
- 1-Alkenyl-2-acylglycerol + CDPcholine ⇌ Choline plasmalogen + CMP + H+ in the cytosol. CDPcholine:1-alkenyl-2-acylglycerol cholinephosphotransferase, encoded by WP_001308745.1.
- 1-alkyl-sn-glycerol 3-phosphate(1-) + Acetyl-CoA + H+ ⇌ 2-Acetyl-1-alkyl-sn-glycero-3-phosphate + CoA in the cytosol. Acetyl-CoA:1-alkyl-sn-glycero-3-phosphate 2-O-acetyltransferase, encoded by WP_000989429.1 or A31C_RS10680.
- 14-methyl-hexa-decanoyl-ACP + CoA ⇌ acyl carrier protein + fa12coa,Anteiso-C17:0 CoA Anteisoheptadecanoyl-CoA in the cytosol. 14-methyl-hexa-decanoyl-ACP[acyl-carrier-protein] transferase (EC 2.3.1.180), encoded by A31C_RS14065.
- 2-methylbutanoyl-CoA(4-) + acyl carrier protein ⇌ 2-methylbutanoyl-ACP,2-methylbutyryl-ACP + CoA in the cytosol. 2-methylbutanoyl-CoA[acyl-carrier-protein] transferase (EC 2.3.1.180), encoded by A31C_RS14065.
- 12-methyl-tetra-decanoyl-ACP + CoA ⇌ acyl carrier protein + fa4coa,Anteiso-C15:0 CoA Anteisopentadecanoyl-CoA in the cytosol. 12-methyl-tetra-decanoyl-ACP[acyl-carrier-protein] transferase (EC 2.3.1.180), encoded by A31C_RS14065.
- acyl carrier protein + isobutyryl-CoA(4-) ⇌ 2-methylpropionyl-ACP,isobutyryl-ACP + CoA in the cytosol. 2-methylpropionyl-CoA[acyl-carrier-protein] transferase (EC 2.3.1.180), encoded by A31C_RS14065.
- 14-methyl-pentadecanoyl-ACP + CoA ⇌ acyl carrier protein + fa6coa,Iso-C16:0 CoA Isohexadecanoyl-CoA in the cytosol. 14-methyl-pentadecanoyl-ACP[acyl-carrier-protein] transferase (EC 2.3.1.180), encoded by A31C_RS14065.
- 15-methyl-hexa-decanoyl-ACP + CoA ⇌ acyl carrier protein + fa11coa, Iso-C17:0 CoA Isoheptadecanoyl-CoA in the cytosol. 15-methyl-hexa-decanoyl-ACP[acyl-carrier-protein] transferase (EC 2.3.1.180), encoded by A31C_RS14065.
- 13-methyl-tetra-decanoyl-ACP + CoA ⇌ acyl carrier protein + fa3coa,Iso-C15:0 CoA Isopentadecanoyl-CoA in the cytosol. 13-methyl-tetra-decanoyl-ACP[acyl-carrier-protein] transferase (EC 2.3.1.180), encoded by A31C_RS14065.
- 12-methyl-tridecanoyl-ACP + CoA ⇌ acyl carrier protein + fa1coa,Iso-C14:0 CoA Isotetradecanoyl-CoA in the cytosol. 12-methyl-tridecanoyl-ACP[acyl-carrier-protein] transferase (EC 2.3.1.180), encoded by A31C_RS14065.
- acyl carrier protein + Isovaleryl-CoA ⇌ 3-methylbutanoyl-ACP,isovaleryl-ACP + CoA in the cytosol. 3-methylbutanoyl-CoA[acyl-carrier-protein] transferase (EC 2.3.1.180), encoded by A31C_RS14065.
- CoA + Palmitoyl-ACP (n-C16:0ACP) ⇌ acyl carrier protein + Palmitoyl-CoA (n-C16:0CoA) in the cytosol. hexadecanoyl-ACP[acyl-carrier-protein] transferase (EC 2.3.1.180), encoded by A31C_RS14065.
- CoA + Octadecanoyl-ACP (n-C18:0ACP) ⇌ acyl carrier protein + Stearoyl-CoA (n-C18:0CoA) in the cytosol. stearyl-ACP[acyl-carrier-protein] transferase (EC 2.3.1.180), encoded by A31C_RS14065.
- CoA + Myristoyl-ACP (n-C14:0ACP) ⇌ acyl carrier protein + Tetradecanoyl-CoA (n-C14:0CoA) in the cytosol. tetradecanoyl-ACP[acyl-carrier-protein] transferase (EC 2.3.1.180), encoded by A31C_RS14065.
- 1-tetradecanoyl-sn-glycerol 3-phosphate + Tetradecanoyl-CoA (n-C14:0CoA) → CoA + 1,2-ditetradecanoyl-sn-glycerol 3-phosphate in the cytosol. myristoyl-1-acylglycerol-3-phosphate O-acyltransferase (EC 2.3.1.51), encoded by WP_001309817.1 or A31C_RS04165 or WP_000965722.1.
- CTP + H+ + 1,2-ditetradecanoyl-sn-glycerol 3-phosphate → CDP-1,2-ditetradecanoylglycerol + Diphosphate in the cytosol. CDP-diacylglycerol synthetase (n-C14:0) (EC 2.7.7.41), encoded by A31C_RS12505 or WP_000922446.1 or A31C_RS19055.
- CDP-1,2-ditetradecanoylglycerol + H2O → CMP + 2 H+ + 1,2-ditetradecanoyl-sn-glycerol 3-phosphate in the cytosol. CDP-Diacylglycerol pyrophostatase (n-C14:0) (EC 3.6.1.26), encoded by A31C_RS22425 or WP_000708998.1.
- CDP-1,2-ditetradecanoylglycerol + Glycerol 3-phosphate → CMP + H+ + Phosphatidylglycerophosphate (ditetradecanoyl, n-C14:0) in the cytosol. Phosphatidylglycerol synthase (n-C14:0) (EC 2.7.8.5), encoded by A31C_RS09885 or WP_001160187.1 or A31C_RS12510.
- H2O + Phosphatidylglycerophosphate (ditetradecanoyl, n-C14:0) → Phosphatidylglycerol (ditetradecanoyl, n-C14:0) + phosphate in the cytosol. phosphatidylglycerol phosphate phosphatase (n-C14:0) (EC 3.1.3.27), encoded by (WP_000154043.1 or A31C_RS17710) or (WP_001256552.1 or A31C_RS12860).
- 2 Phosphatidylglycerol (ditetradecanoyl, n-C14:0) ⇌ cardiolipin (tetratetradecanoyl, n-C14:0) + Glycerol in the cytosol. myristoyl-cardiolipin synthase (EC 2.7.8.-), encoded by A31C_RS13010 or A31C_RS15485.
- 2 Phosphatidylglycerol (dihexadecanoyl, n-C16:0) ⇌ cardiolipin (tetrahexadecanoyl, n-C16:0) + Glycerol in the cytosol. palmitoyl-cardiolipin synthase (EC 2.7.8.-), encoded by A31C_RS13010 or A31C_RS15485.
- 2 Phosphatidylglycerol (dioctadecanoyl, n-C18:0) ⇌ cardiolipin (tetraoctadecanoyl, n-C18:0) + Glycerol in the cytosol. stearoyl-cardiolipin synthase (EC 2.7.8.-), encoded by A31C_RS15485 or A31C_RS13010.
- 2 Phosphatidylglycerol (12-methyl-tetradecanoyl, anteiso-C15) ⇌ cardiolipin (12-methyl-tetradecanoyl, anteiso-C15) + Glycerol in the cytosol. anteisopentadecanoyl-cardiolipin synthase (EC 2.7.8.-), encoded by A31C_RS15485 or A31C_RS13010.
- 2 Phosphatidylglycerol (14-methyl-hexadecanoyl, anteiso-C17) ⇌ cardiolipin (14-methyl-hexadecanoyl, anteiso-C17) + Glycerol in the cytosol. anteisoheptadecanoyl-cardiolipin synthase (EC 2.7.8.-), encoded by A31C_RS13010 or A31C_RS15485.
- 2 Phosphatidylglycerol (12-methyltridecanoyl, iso-C14) ⇌ cardiolipin (12-methyl-tridecanoyl, iso-C14) + Glycerol in the cytosol. isotetradecanoyl-cardiolipin synthase (EC 2.7.8.-), encoded by A31C_RS13010 or A31C_RS15485.
- 2 Phosphatidylglycerol (13-methyltetradecanoyl, iso-C15) ⇌ cardiolipin (13-methyl-tetradecanoyl, iso-C15) + Glycerol in the cytosol. isopentadecanoyl-cardiolipin synthase (EC 2.7.8.-), encoded by A31C_RS15485 or A31C_RS13010.
- 2 Phosphatidylglycerol (14-methylpentadecanoyl, iso-C16) ⇌ cardiolipin (14-methyl-pentadecanoyl, iso-C16) + Glycerol in the cytosol. isohexadecanoyl-cardiolipin synthase (EC 2.7.8.-), encoded by A31C_RS15485 or A31C_RS13010.
- 2 Phosphatidylglycerol (15-methyl-hexadecanoyl, iso-C17) ⇌ cardiolipin (15-methyl-hexadecanoyl, iso-C17) + Glycerol in the cytosol. isoheptadecanoyl-cardiolipin synthase (EC 2.7.8.-), encoded by A31C_RS13010 or A31C_RS15485.
- Glycerol + NAD+ → glycerone + H+ + NADH in the cytosol. Glycerol dehydrogenase (EC 1.1.1.6), encoded by (WP_000373992.1 or A31C_RS16630 or A31C_RS22275) or (A31C_RS16630 or A31C_RS22275 or WP_000373992.1).
- ATP + Glycerol → ADP + Glycerol 3-phosphate + H+ in the cytosol. Glycerol Kinase (EC 2.7.1.30), encoded by WP_000136788.1 or A31C_RS22385.
- Dodecanoyl-ACP (n-C12:0ACP) + Glycerol 3-phosphate → 1-acyl-sn-glycerol 3-phosphate(2-) + acyl carrier protein in the cytosol. glycerol-3-phosphate acyltransferase (C12:0) (EC 2.3.1.15), encoded by (A31C_RS21800 or WP_001272796.1) or (A31C_RS03980 and A31C_RS14075).
- 1-acyl-sn-glycerol 3-phosphate(2-) + Dodecanoyl-ACP (n-C12:0ACP) → acyl carrier protein + 1,2-didodecanoyl-sn-glycerol 3-phosphate in the cytosol. 1-tetradecanoyl-sn-glycerol 3-phosphate O-acyltransferase (n-C12:0) (EC 2.3.1.51), encoded by WP_001309817.1 or A31C_RS04165 or WP_000965722.1.
- CTP + H+ + 1,2-didodecanoyl-sn-glycerol 3-phosphate → CDP-1,2-didodecanoylglycerol + Diphosphate in the cytosol. CDP-diacylglycerol synthetase (n-C12:0) (EC 2.7.7.41), encoded by A31C_RS19055 or WP_000922446.1 or A31C_RS12505.
- CDP-1,2-didodecanoylglycerol + H2O → CMP + 2 H+ + 1,2-didodecanoyl-sn-glycerol 3-phosphate in the cytosol. CDP-Diacylglycerol pyrophostatase (n-C12:0) (EC 3.6.1.26), encoded by WP_000708998.1 or A31C_RS22425.
- CDP-1,2-didodecanoylglycerol + Glycerol 3-phosphate → CMP + H+ + Phosphatidylglycerophosphate (didodecanoyl, n-C12:0) in the cytosol. Phosphatidylglycerol synthase (n-C12:0) (EC 2.7.8.5), encoded by A31C_RS09885 or WP_001160187.1 or A31C_RS12510.
- H2O + Phosphatidylglycerophosphate (didodecanoyl, n-C12:0) → Phosphatidylglycerol (didodecanoyl, n-C12:0) + phosphate in the cytosol. phosphatidylglycerol phosphate phosphatase (n-C14:0) (EC 3.1.3.27), encoded by (WP_000154043.1 or A31C_RS17710) or (WP_001256552.1 or A31C_RS12860).
- CDP-1,2-didodecanoylglycerol + L-serine → CMP + H+ + phosphatidylserine (didodecanoyl, n-C12:0) in the cytosol. Phosphatidylserine syntase (n-C12:0) (EC 2.7.8.8), encoded by A31C_RS06475.
- H+ + phosphatidylserine (didodecanoyl, n-C12:0) → CO2 + phosphatidylethanolamine (didodecanoyl, n-C12:0) in the cytosol. Phosphatidylserine decarboxylase (n-C12:0) (EC 4.1.1.65), encoded by A31C_RS21225.
- 1-acyl-sn-glycerol 3-phosphate(2-) + H2O → laurate + Glycerol 3-phosphate + H+ in the cytosol. Lysophospholipase L1 (2-acylglycerophosphotidate, n-C12:0) (EC 3.1.1.5), encoded by WP_000487648.1 or A31C_RS00120.
- Glycerol 3-phosphate + Myristoyl-ACP (n-C14:0ACP) → 1-tetradecanoyl-sn-glycerol 3-phosphate + acyl carrier protein in the cytosol. glycerol-3-phosphate acyltransferase (C14:0) (EC 2.3.1.15), encoded by (A31C_RS21800 or WP_001272796.1) or (A31C_RS03980 and A31C_RS14075).
- 1-tetradecanoyl-sn-glycerol 3-phosphate + Myristoyl-ACP (n-C14:0ACP) → acyl carrier protein + 1,2-ditetradecanoyl-sn-glycerol 3-phosphate in the cytosol. 1-tetradecanoyl-sn-glycerol 3-phosphate O-acyltransferase (n-C14:0) (EC 2.3.1.51), encoded by WP_001309817.1 or A31C_RS04165 or WP_000965722.1.
- 1-tetradecanoyl-sn-glycerol 3-phosphate + H2O → Glycerol 3-phosphate + H+ + tetradecanoate (n-C14:0) in the cytosol. Lysophospholipase L1 (2-acylglycerophosphotidate, n-C14:0) (EC 3.1.1.5), encoded by WP_000487648.1 or A31C_RS00120.
- Glycerol 3-phosphate + cis-tetradec-7-enoyl-[acyl-carrier protein] (n-C14:1) → 1-tetradec-7-enoyl-sn-glycerol 3-phosphate + acyl carrier protein in the cytosol. glycerol-3-phosphate acyltransferase (C14:1) (EC 2.3.1.15), encoded by (WP_001272796.1 or A31C_RS21800) or (A31C_RS14075 and A31C_RS03980).
- 1-tetradec-7-enoyl-sn-glycerol 3-phosphate + cis-tetradec-7-enoyl-[acyl-carrier protein] (n-C14:1) → acyl carrier protein + 1,2-ditetradec-7-enoyl-sn-glycerol 3-phosphate in the cytosol. 1-tetradec-7-enoyl-sn-glycerol 3-phosphate O-acyltransferase (n-C14:1) (EC 2.3.1.51), encoded by A31C_RS04165 or WP_000965722.1 or WP_001309817.1.
- CTP + H+ + 1,2-ditetradec-7-enoyl-sn-glycerol 3-phosphate → CDP-1,2-ditetradec-7-enoylglycerol + Diphosphate in the cytosol. CDP-diacylglycerol synthetase (n-C14:1) (EC 2.7.7.41), encoded by A31C_RS19055 or A31C_RS12505 or WP_000922446.1.
- CDP-1,2-ditetradec-7-enoylglycerol + H2O → CMP + 2 H+ + 1,2-ditetradec-7-enoyl-sn-glycerol 3-phosphate in the cytosol. CDP-Diacylglycerol pyrophostatase (n-C14:1) (EC 3.6.1.26), encoded by A31C_RS22425 or WP_000708998.1.
- CDP-1,2-ditetradec-7-enoylglycerol + Glycerol 3-phosphate → CMP + H+ + Phosphatidylglycerophosphate (ditetradec-7-enoyl, n-C14:1) in the cytosol. Phosphatidylglycerol synthase (n-C14:1) (EC 2.7.8.5), encoded by A31C_RS09885 or WP_001160187.1 or A31C_RS12510.
- H2O + Phosphatidylglycerophosphate (ditetradec-7-enoyl, n-C14:1) → Phosphatidylglycerol (ditetradec-7-enoyl, n-C14:1) + phosphate in the cytosol. phosphatidylglycerol phosphate phosphatase (n-C14:1) (EC 3.1.3.27), encoded by (WP_000154043.1 or A31C_RS17710) or (WP_001256552.1 or A31C_RS12860).
- CDP-1,2-ditetradec-7-enoylglycerol + L-serine → CMP + H+ + phosphatidylserine (ditetradec-7-enoyl, n-C14:1) in the cytosol. Phosphatidylserine syntase (n-C14:1) (EC 2.7.8.8), encoded by A31C_RS06475.
- H+ + phosphatidylserine (ditetradec-7-enoyl, n-C14:1) → CO2 + phosphatidylethanolamine (ditetradec-7-enoyl, n-C14:1) in the cytosol. Phosphatidylserine decarboxylase (n-C14:1) (EC 4.1.1.65), encoded by A31C_RS21225.
- 1-tetradec-7-enoyl-sn-glycerol 3-phosphate + H2O → Glycerol 3-phosphate + H+ + tetradecenoate (n-C14:1) in the cytosol. Lysophospholipase L1 (2-acylglycerophosphotidate, n-C14:1) (EC 3.1.1.5), encoded by A31C_RS00120 or WP_000487648.1.
- Glycerol 3-phosphate + Palmitoyl-ACP (n-C16:0ACP) → 1-hexadecanoyl-sn-glycerol 3-phosphate + acyl carrier protein in the cytosol. glycerol-3-phosphate acyltransferase (C16:0) (EC 2.3.1.15), encoded by (WP_001272796.1 or A31C_RS21800) or (A31C_RS03980 and A31C_RS14075).
- 1-hexadecanoyl-sn-glycerol 3-phosphate + Palmitoyl-CoA (n-C16:0CoA) → CoA + 1,2-dihexadecanoyl-sn-glycerol 3-phosphate in the cytosol. palmitoyl-1-acylglycerol-3-phosphate O-acyltransferase (EC 2.3.1.51), encoded by WP_000965722.1 or A31C_RS04165 or WP_001309817.1.
- CTP + H+ + 1,2-dihexadecanoyl-sn-glycerol 3-phosphate → CDP-1,2-dihexadecanoylglycerol + Diphosphate in the cytosol. CDP-diacylglycerol synthetase (n-C16:0) (EC 2.7.7.41), encoded by WP_000922446.1 or A31C_RS12505 or A31C_RS19055.
- CDP-1,2-dihexadecanoylglycerol + H2O → CMP + 2 H+ + 1,2-dihexadecanoyl-sn-glycerol 3-phosphate in the cytosol. CDP-Diacylglycerol pyrophostatase (n-C16:0) (EC 3.6.1.26), encoded by A31C_RS22425 or WP_000708998.1.
- CDP-1,2-dihexadecanoylglycerol + Glycerol 3-phosphate → CMP + H+ + Phosphatidylglycerophosphate (dihexadecanoyl, n-C16:0) in the cytosol. Phosphatidylglycerol synthase (n-C16:0) (EC 2.7.8.5), encoded by A31C_RS09885 or WP_001160187.1 or A31C_RS12510.
- H2O + Phosphatidylglycerophosphate (dihexadecanoyl, n-C16:0) → Phosphatidylglycerol (dihexadecanoyl, n-C16:0) + phosphate in the cytosol. phosphatidylglycerol phosphate phosphatase (n-C16:0) (EC 3.1.3.27), encoded by (A31C_RS17710 or WP_000154043.1) or (A31C_RS12860 or WP_001256552.1).
- CDP-1,2-dihexadecanoylglycerol + L-serine → CMP + H+ + phosphatidylserine (dihexadecanoyl, n-C16:0) in the cytosol. Phosphatidylserine syntase (n-C16:0) (EC 2.7.8.8), encoded by A31C_RS06475.
- H+ + phosphatidylserine (dihexadecanoyl, n-C16:0) → CO2 + phosphatidylethanolamine (dihexadecanoyl, n-C16:0) in the cytosol. Phosphatidylserine decarboxylase (n-C16:0) (EC 4.1.1.65), encoded by A31C_RS21225.
- 1-hexadecanoyl-sn-glycerol 3-phosphate + Palmitoyl-ACP (n-C16:0ACP) → acyl carrier protein + 1,2-dihexadecanoyl-sn-glycerol 3-phosphate in the cytosol. 1-hexadecanoyl-sn-glycerol 3-phosphate O-acyltransferase (n-C16:0) (EC 2.3.1.51), encoded by WP_001309817.1 or WP_000965722.1 or A31C_RS04165.
- 1-hexadecanoyl-sn-glycerol 3-phosphate + H2O → Glycerol 3-phosphate + H+ + Hexadecanoate (n-C16:0) in the cytosol. Lysophospholipase L1 (2-acylglycerophosphotidate, n-C16:0) (EC 3.1.1.5), encoded by A31C_RS00120 or WP_000487648.1.
- Glycerol 3-phosphate + cis-hexadec-9-enoyl-[acyl-carrier protein] (n-C16:1) → 1-hexadec-9-enoyl-sn-glycerol 3-phosphate + acyl carrier protein in the cytosol. glycerol-3-phosphate acyltransferase (C16:1) (EC 2.3.1.15), encoded by (A31C_RS21800 or WP_001272796.1) or (A31C_RS03980 and A31C_RS14075).
- 1-hexadec-9-enoyl-sn-glycerol 3-phosphate + cis-hexadec-9-enoyl-[acyl-carrier protein] (n-C16:1) → acyl carrier protein + 1,2-dihexadec-9-enoyl-sn-glycerol 3-phosphate in the cytosol. 1-hexadec-7-enoyl-sn-glycerol 3-phosphate O-acyltransferase (n-C16:1) (EC 2.3.1.51), encoded by WP_001309817.1 or A31C_RS04165 or WP_000965722.1.
- CTP + H+ + 1,2-dihexadec-9-enoyl-sn-glycerol 3-phosphate → CDP-1,2-dihexadec-9-enoylglycerol + Diphosphate in the cytosol. CDP-diacylglycerol synthetase (n-C16:1) (EC 2.7.7.41), encoded by A31C_RS12505 or WP_000922446.1 or A31C_RS19055.
- CDP-1,2-dihexadec-9-enoylglycerol + H2O → CMP + 2 H+ + 1,2-dihexadec-9-enoyl-sn-glycerol 3-phosphate in the cytosol. CDP-Diacylglycerol pyrophostatase (n-C16:1) (EC 3.6.1.26), encoded by A31C_RS22425 or WP_000708998.1.
- CDP-1,2-dihexadec-9-enoylglycerol + Glycerol 3-phosphate → CMP + H+ + Phosphatidylglycerophosphate (dihexadec-9-enoyl, n-C16:1) in the cytosol. Phosphatidylglycerol synthase (n-C16:1) (EC 2.7.8.5), encoded by WP_001160187.1 or A31C_RS12510 or A31C_RS09885.
- H2O + Phosphatidylglycerophosphate (dihexadec-9-enoyl, n-C16:1) → Phosphatidylglycerol (dihexadec-9-enoyl, n-C16:1) + phosphate in the cytosol. phosphatidylglycerol phosphate phosphatase (n-C16:1) (EC 3.1.3.27), encoded by (A31C_RS17710 or WP_000154043.1) or (WP_001256552.1 or A31C_RS12860).
- CDP-1,2-dihexadec-9-enoylglycerol + L-serine → CMP + H+ + phosphatidylserine (dihexadec-9-enoyl, n-C16:1) in the cytosol. Phosphatidylserine syntase (n-C16:1) (EC 2.7.8.8), encoded by A31C_RS06475.
- H+ + phosphatidylserine (dihexadec-9-enoyl, n-C16:1) → CO2 + phosphatidylethanolamine (dihexadec-9enoyl, n-C16:1) in the cytosol. Phosphatidylserine decarboxylase (n-C16:1) (EC 4.1.1.65), encoded by A31C_RS21225.
- 1-hexadec-9-enoyl-sn-glycerol 3-phosphate + H2O → Glycerol 3-phosphate + H+ + Hexadecenoate (n-C16:1) in the cytosol. Lysophospholipase L1 (2-acylglycerophosphotidate, n-C16:1) (EC 3.1.1.5), encoded by WP_000487648.1 or A31C_RS00120.
- Glycerol 3-phosphate + Octadecanoyl-ACP (n-C18:0ACP) → 1-octadecanoyl-sn-glycerol 3-phosphate + acyl carrier protein in the cytosol. glycerol-3-phosphate acyltransferase (C18:0) (EC 2.3.1.15), encoded by (WP_001272796.1 or A31C_RS21800) or (A31C_RS14075 and A31C_RS03980).
- 1-octadecanoyl-sn-glycerol 3-phosphate + Stearoyl-CoA (n-C18:0CoA) → CoA + 1,2-dioctadecanoyl-sn-glycerol 3-phosphate in the cytosol. stearoyl-1-acylglycerol-3-phosphate O-acyltransferase (EC 2.3.1.51), encoded by A31C_RS04165 or WP_000965722.1 or WP_001309817.1.
- CTP + H+ + 1,2-dioctadecanoyl-sn-glycerol 3-phosphate → CDP-1,2-dioctadecanoylglycerol + Diphosphate in the cytosol. CDP-diacylglycerol synthetase (n-C18:0) (EC 2.7.7.41), encoded by WP_000922446.1 or A31C_RS12505 or A31C_RS19055.
- CDP-1,2-dioctadecanoylglycerol + H2O → CMP + 2 H+ + 1,2-dioctadecanoyl-sn-glycerol 3-phosphate in the cytosol. CDP-Diacylglycerol pyrophostatase (n-C18:0) (EC 3.6.1.26), encoded by WP_000708998.1 or A31C_RS22425.
- CDP-1,2-dioctadecanoylglycerol + Glycerol 3-phosphate → CMP + H+ + Phosphatidylglycerophosphate (dioctadecanoyl, n-C18:0) in the cytosol. Phosphatidylglycerol synthase (n-C18:0) (EC 2.7.8.5), encoded by WP_001160187.1 or A31C_RS12510 or A31C_RS09885.
- H2O + Phosphatidylglycerophosphate (dioctadecanoyl, n-C18:0) → Phosphatidylglycerol (dioctadecanoyl, n-C18:0) + phosphate in the cytosol. phosphatidylglycerol phosphate phosphatase (n-C18:0) (EC 3.1.3.27), encoded by (A31C_RS17710 or WP_000154043.1) or (WP_001256552.1 or A31C_RS12860).
- CDP-1,2-dioctadecanoylglycerol + L-serine → CMP + H+ + phosphatidylserine (dioctadecanoyl, n-C18:0) in the cytosol. Phosphatidylserine syntase (n-C18:0) (EC 2.7.8.8), encoded by A31C_RS06475.
- H+ + phosphatidylserine (dioctadecanoyl, n-C18:0) → CO2 + phosphatidylethanolamine (dioctadecanoyl, n-C18:0) in the cytosol. Phosphatidylserine decarboxylase (n-C18:0) (EC 4.1.1.65), encoded by A31C_RS21225.
- 1-octadecanoyl-sn-glycerol 3-phosphate + Octadecanoyl-ACP (n-C18:0ACP) → acyl carrier protein + 1,2-dioctadecanoyl-sn-glycerol 3-phosphate in the cytosol. 1-octadecanoyl-sn-glycerol 3-phosphate O-acyltransferase (n-C18:0) (EC 2.3.1.51), encoded by WP_001309817.1 or A31C_RS04165 or WP_000965722.1.
- 1-octadecanoyl-sn-glycerol 3-phosphate + H2O → Glycerol 3-phosphate + H+ + octadecanoate (n-C18:0) in the cytosol. Lysophospholipase L1 (2-acylglycerophosphotidate, n-C18:0) (EC 3.1.1.5), encoded by A31C_RS00120 or WP_000487648.1.
- Glycerol 3-phosphate + cis-octadec-11-enoyl-[acyl-carrier protein] (n-C18:1) → 1-octadec-11-enoyl-sn-glycerol 3-phosphate + acyl carrier protein in the cytosol. glycerol-3-phosphate acyltransferase (C18:1) (EC 2.3.1.15), encoded by (WP_001272796.1 or A31C_RS21800) or (A31C_RS14075 and A31C_RS03980).
- 1-octadec-11-enoyl-sn-glycerol 3-phosphate + cis-octadec-11-enoyl-[acyl-carrier protein] (n-C18:1) → acyl carrier protein + 1,2-dioctadec-11-enoyl-sn-glycerol 3-phosphate in the cytosol. 1-octadec-7-enoyl-sn-glycerol 3-phosphate O-acyltransferase (n-C18:1) (EC 2.3.1.51), encoded by WP_001309817.1 or A31C_RS04165 or WP_000965722.1.
- CTP + H+ + 1,2-dioctadec-11-enoyl-sn-glycerol 3-phosphate → CDP-1,2-dioctadec-11-enoylglycerol + Diphosphate in the cytosol. CDP-diacylglycerol synthetase (n-C18:1) (EC 2.7.7.41), encoded by A31C_RS19055 or WP_000922446.1 or A31C_RS12505.
- CDP-1,2-dioctadec-11-enoylglycerol + H2O → CMP + 2 H+ + 1,2-dioctadec-11-enoyl-sn-glycerol 3-phosphate in the cytosol. CDP-Diacylglycerol pyrophostatase (n-C18:1) (EC 3.6.1.26), encoded by WP_000708998.1 or A31C_RS22425.
- CDP-1,2-dioctadec-11-enoylglycerol + Glycerol 3-phosphate → CMP + H+ + Phosphatidylglycerophosphate (dioctadec-11-enoyl, n-C18:1) in the cytosol. Phosphatidylglycerol synthase (n-C18:1) (EC 2.7.8.5), encoded by A31C_RS09885 or WP_001160187.1 or A31C_RS12510.
- H2O + Phosphatidylglycerophosphate (dioctadec-11-enoyl, n-C18:1) → Phosphatidylglycerol (dioctadec-11-enoyl, n-C18:1) + phosphate in the cytosol. phosphatidylglycerol phosphate phosphatase (n-C18:1) (EC 3.1.3.27), encoded by (A31C_RS17710 or WP_000154043.1) or (WP_001256552.1 or A31C_RS12860).
- CDP-1,2-dioctadec-11-enoylglycerol + L-serine → CMP + H+ + phosphatidylserine (dioctadec-11-enoyl, n-C18:1) in the cytosol. Phosphatidylserine syntase (n-C18:1) (EC 2.7.8.8), encoded by A31C_RS06475.
- H+ + phosphatidylserine (dioctadec-11-enoyl, n-C18:1) → CO2 + phosphatidylethanolamine (dioctadec-11-enoyl, n-C18:1) in the cytosol. Phosphatidylserine decarboxylase (n-C18:1) (EC 4.1.1.65), encoded by A31C_RS21225.
- 1-octadec-11-enoyl-sn-glycerol 3-phosphate + H2O → Glycerol 3-phosphate + H+ + octadecenoate (n-C18:1) in the cytosol. Lysophospholipase L1 (2-acylglycerophosphotidate, n-C18:1) (EC 3.1.1.5), encoded by A31C_RS00120 or WP_000487648.1.
- fa4coa,Anteiso-C15:0 CoA Anteisopentadecanoyl-CoA + Glycerol 3-phosphate + H+ → 1-anteisopentadecanoyl-sn-glycerol 3-phosphate (12-methyl-tetradecanoyl, anteiso-C15) + CoA in the cytosol. anteisopentadecanoyl-glycerol-3-phosphate O-acyltransferase (EC 2.3.1.15), encoded by (WP_001272796.1 or A31C_RS21800) or (A31C_RS14075 and A31C_RS03980).
- 1-anteisopentadecanoyl-sn-glycerol 3-phosphate (12-methyl-tetradecanoyl, anteiso-C15) + fa4coa,Anteiso-C15:0 CoA Anteisopentadecanoyl-CoA → CoA + H+ + 1,2-dianteisopentadecanoyl-sn-glycerol 3-phosphate (12-methyl-tetradecanoyl, anteiso-C15) in the cytosol. anteisopentadecanoyl-1-acylglycerol-3-phosphate O-acyltransferase (EC 2.3.1.51), encoded by A31C_RS04165 or WP_000965722.1 or WP_001309817.1.
- CTP + H+ + 1,2-dianteisopentadecanoyl-sn-glycerol 3-phosphate (12-methyl-tetradecanoyl, anteiso-C15) → CDP-1,2-dianteisopentadecanoylglycerol (12-methyl-tetradecanoyl, anteiso-C15) + Diphosphate in the cytosol. anteisopentadecanoyl-phosphatidate cytidylyltransferase (EC 2.7.7.41), encoded by A31C_RS19055 or A31C_RS12505 or WP_000922446.1.
- CDP-1,2-dianteisopentadecanoylglycerol (12-methyl-tetradecanoyl, anteiso-C15) + Glycerol 3-phosphate → CMP + H+ + Phosphatidylglycerophosphate (12-methyl-tetradecanoyl, anteiso-C15) in the cytosol. anteisopentadecanoyl-CDPdiacylglycerolsn-glycerol-3-phosphate 3-phosphatidyltransferase (EC 2.7.8.5), encoded by A31C_RS09885 or A31C_RS12510 or WP_001160187.1.
- H2O + Phosphatidylglycerophosphate (12-methyl-tetradecanoyl, anteiso-C15) → Phosphatidylglycerol (12-methyl-tetradecanoyl, anteiso-C15) + phosphate in the cytosol. anteisopentadecanoyl-Phosphatidylglycerophosphate phosphohydrolase (EC 3.1.3.27), encoded by (A31C_RS17710 or WP_000154043.1) or (A31C_RS12860 or WP_001256552.1).
- CDP-1,2-dianteisopentadecanoylglycerol (12-methyl-tetradecanoyl, anteiso-C15) + L-serine → CMP + H+ + Phosphatidylserine (12-methyl-tetradecanoyl, anteiso-C15) in the cytosol. anteisopentadecanoyl-CDPdiacylglycerol-serine O-phosphatidyltransferase (EC 2.7.8.8), encoded by A31C_RS06475.
- H+ + Phosphatidylserine (12-methyl-tetradecanoyl, anteiso-C15) → CO2 + Phosphatidylethanolamine (12-methyl-tetradecanoyl, anteiso-C15) in the cytosol. anteisopentadecanoyl-phosphatidylserine decarboxylase (EC 4.1.1.65), encoded by A31C_RS21225.
- fa12coa,Anteiso-C17:0 CoA Anteisoheptadecanoyl-CoA + Glycerol 3-phosphate → 1-anteisoheptadecanoyl-sn-glycerol 3-phosphate (14-methyl-hexadecanoyl, anteiso-C17) + CoA in the cytosol. anteisoheptadecanoyl-glycerol-3-phosphate O-acyltransferase (EC 2.3.1.15), encoded by (A31C_RS21800 or WP_001272796.1) or (A31C_RS14075 and A31C_RS03980).
- 1-anteisoheptadecanoyl-sn-glycerol 3-phosphate (14-methyl-hexadecanoyl, anteiso-C17) + fa12coa,Anteiso-C17:0 CoA Anteisoheptadecanoyl-CoA → CoA + 1,2-dianteisoheptadecanoyl-sn-glycerol 3-phosphate (14-methyl-hexadecanoyl, anteiso-C17) in the cytosol. anteisoheptadecanoyl-1-acylglycerol-3-phosphate O-acyltransferase (EC 2.3.1.51), encoded by WP_001309817.1 or A31C_RS04165 or WP_000965722.1.
- CTP + H+ + 1,2-dianteisoheptadecanoyl-sn-glycerol 3-phosphate (14-methyl-hexadecanoyl, anteiso-C17) → CDP-1,2-dianteisoheptadecanoylglycerol (14-methyl-hexadecanoyl, anteiso-C17) + Diphosphate in the cytosol. anteisoheptadecanoyl-phosphatidate cytidylyltransferase (EC 2.7.7.41), encoded by A31C_RS12505 or WP_000922446.1 or A31C_RS19055.
- CDP-1,2-dianteisoheptadecanoylglycerol (14-methyl-hexadecanoyl, anteiso-C17) + Glycerol 3-phosphate → CMP + H+ + Phosphatidylglycerophosphate (14-methyl-hexadecanoyl, anteiso-C17) in the cytosol. anteisoheptadecanoyl-CDPdiacylglycerolsn-glycerol-3-phosphate 3-phosphatidyltransferase (EC 2.7.8.5), encoded by A31C_RS09885 or WP_001160187.1 or A31C_RS12510.
- H2O + Phosphatidylglycerophosphate (14-methyl-hexadecanoyl, anteiso-C17) → Phosphatidylglycerol (14-methyl-hexadecanoyl, anteiso-C17) + phosphate in the cytosol. anteisoheptadecanoyl-Phosphatidylglycerophosphate phosphohydrolase (EC 3.1.3.27), encoded by (A31C_RS17710 or WP_000154043.1) or (A31C_RS12860 or WP_001256552.1).
- CDP-1,2-dianteisoheptadecanoylglycerol (14-methyl-hexadecanoyl, anteiso-C17) + L-serine → CMP + H+ + Phosphatidylserine (14-methyl-hexadecanoyl, anteiso-C17) in the cytosol. anteisoheptadecanoyl-CDPdiacylglycerol-serine O-phosphatidyltransferase (EC 2.7.8.8), encoded by A31C_RS06475.